One subsystem of Vibrio parahaemolyticus RIMD 2210633 SEED model (ModelSEED/ProjectNotebooks), a genome-scale metabolic model of Vibrio parahaemolyticus RIMD 2210633: 7 reactions and 7 genes.

1. L-1-Pyrroline-5-carboxylate:NAD+ oxidoreductase, EC 1.5.1.12
   2 H2O + NAD + 1-Pyrroline-5-carboxylate <=> NADH + L-Glutamate + H+  (cytosol)
   Genes: peg.4806

2. N2-succinyl-L-ornithine:2-oxoglutarate 5-aminotransferase, EC 2.6.1.81
   2-Oxoglutarate + N2-Succinyl-L-ornithine <=> L-Glutamate + N-Succinyl-L-glutamate 5-semialdehyde  (cytosol)
   Genes: peg.2797

3. N-succinyl-L-glutamate amidohydrolase, EC 3.5.1.96
   H2O + N-Succinyl-L-glutamate <=> L-Glutamate + Succinate  (cytosol)
   Genes: peg.1310

4. N-succinyl-L-glutamate 5-semialdehyde:NAD+ oxidoreductase, EC 1.2.1.71
   H2O + NAD + N-Succinyl-L-glutamate 5-semialdehyde <=> NADH + 2 H+ + N-Succinyl-L-glutamate  (cytosol)
   Genes: peg.2795

5. succinyl-CoA:L-arginine N2-succinyltransferase, EC 2.3.1.109
   L-Arginine + Succinyl-CoA => CoA + H+ + N2-Succinyl-L-arginine  (cytosol)
   Genes: peg.2796

6. L-Arginine iminohydrolase, EC 3.5.3.6
   H2O + L-Arginine => NH3 + Citrulline  (cytosol)
   Genes: peg.2652

7. L-Ornithine ammonia-lyase(cyclizing), EC 4.3.1.12
   Ornithine => NH3 + H+ + L-Proline  (cytosol)
   Genes: peg.1334

Genes: peg.2795, peg.4806, peg.2797, peg.2796, peg.1310, peg.2652, peg.1334

Subsystem: Arginine and Ornithine Degradation